Psychrobacter_cryohalolentis_S24_bc20__testmultiplegenomes.RAST.fbamodel (TheMEMOLab/SalmonMicrobialGenomeAtlas_SMGA): Pyrimidine metabolism
Organism: Psychrobacter cryohalolentis
35 reactions and 25 genes.
The model file names no subsystems; reactions are grouped by the subsystem or pathway that their identifiers have in BiGG, VMH, KEGG or MetaCyc, so a group may be only a fragment of its pathway.

1. ATP:CMP phosphotransferase, EC 2.7.4.14, 2.7.4.25
   ATP + CMP + H+ ⇌ ADP + CDP  (cytosol_0)
   Genes: Psychrobacter_cryohalolentis_S24_bc20__testmultiplegenomes.RAST.CDS.1816

2. 2'-Deoxycytidine diphosphate:oxidized-thioredoxin 2'-oxidoreductase, EC 1.17.4.1
   CDP + trdrd → H2O + dCDP + trdox  (cytosol_0)
   Genes: Psychrobacter_cryohalolentis_S24_bc20__testmultiplegenomes.RAST.CDS.1236 or Psychrobacter_cryohalolentis_S24_bc20__testmultiplegenomes.RAST.CDS.1241

3. ATP dCDP phosphotransferase, EC 2.7.4.6
   ATP + dCDP ⇌ ADP + dCTP  (cytosol_0)
   Genes: Psychrobacter_cryohalolentis_S24_bc20__testmultiplegenomes.RAST.CDS.712

4. dCTP aminohydrolase, EC 3.5.4.13
   H2O + H+ + dCTP → NH3 + dUTP  (cytosol_0)
   Genes: Psychrobacter_cryohalolentis_S24_bc20__testmultiplegenomes.RAST.CDS.1729

5. ATP dUDP phosphotransferase, EC 2.7.4.6
   ATP + dUDP ⇌ ADP + dUTP  (cytosol_0)
   Genes: Psychrobacter_cryohalolentis_S24_bc20__testmultiplegenomes.RAST.CDS.712

6. dUTP nucleotidohydrolase, EC 3.6.1.19, 3.6.1.23
   H2O + dUTP → PPi + 2 H+ + dUMP  (cytosol_0)
   Genes: Psychrobacter_cryohalolentis_S24_bc20__testmultiplegenomes.RAST.CDS.638

7. ATP dUMP phosphotransferase, EC 2.7.4.4, 2.7.4.9
   ATP + H+ + dUMP ⇌ ADP + dUDP  (cytosol_0)
   Genes: Psychrobacter_cryohalolentis_S24_bc20__testmultiplegenomes.RAST.CDS.164

8. 2 Deoxyuridine 5 monophosphate phosphohydrolase, EC 3.1.3.5
   H2O + dUMP → Phosphate + Deoxyuridine  (cytosol_0)
   Genes: Psychrobacter_cryohalolentis_S24_bc20__testmultiplegenomes.RAST.CDS.726 or Psychrobacter_cryohalolentis_S24_bc20__testmultiplegenomes.RAST.CDS.726 or Psychrobacter_cryohalolentis_S24_bc20__testmultiplegenomes.RAST.CDS.2443 or Psychrobacter_cryohalolentis_S24_bc20__testmultiplegenomes.RAST.CDS.182

9. 5,10-Methylenetetrahydrofolate:dUMP C-methyltransferase, EC 2.1.1.45
   5-10-Methylenetetrahydrofolate + dUMP → dTMP + Dihydrofolate  (cytosol_0)
   Genes: Psychrobacter_cryohalolentis_S24_bc20__testmultiplegenomes.RAST.CDS.2510

10. Thymidylate 5'-phosphohydrolase, EC 3.1.3.35, 3.1.3.5
   H2O + dTMP → Phosphate + Thymidine  (cytosol_0)
   Genes: Psychrobacter_cryohalolentis_S24_bc20__testmultiplegenomes.RAST.CDS.182 or Psychrobacter_cryohalolentis_S24_bc20__testmultiplegenomes.RAST.CDS.2443 or Psychrobacter_cryohalolentis_S24_bc20__testmultiplegenomes.RAST.CDS.726

11. ATP:dTMP phosphotransferase, EC 2.7.4.12, 2.7.4.13, 2.7.4.9
   ATP + H+ + dTMP ⇌ ADP + dTDP  (cytosol_0)
   Genes: Psychrobacter_cryohalolentis_S24_bc20__testmultiplegenomes.RAST.CDS.164

12. ATP dTDP phosphotransferase, EC 2.7.4.6
   ATP + dTDP ⇌ ADP + TTP  (cytosol_0)
   Genes: Psychrobacter_cryohalolentis_S24_bc20__testmultiplegenomes.RAST.CDS.712

13. ATP dCMP phosphotransferase, EC 2.7.4.14, 2.7.4.25
   ATP + H+ + dCMP ⇌ ADP + dCDP  (cytosol_0)
   Genes: Psychrobacter_cryohalolentis_S24_bc20__testmultiplegenomes.RAST.CDS.1816

14. ATP CDP phosphotransferase, EC 2.7.4.6
   ATP + CDP ⇌ ADP + CTP  (cytosol_0)
   Genes: Psychrobacter_cryohalolentis_S24_bc20__testmultiplegenomes.RAST.CDS.712

15. CTP aminohydrolase, EC 3.5.4.13
   H2O + CTP + H+ → NH3 + UTP  (cytosol_0)
   Genes: Psychrobacter_cryohalolentis_S24_bc20__testmultiplegenomes.RAST.CDS.1729

16. Uridine triphosphate pyrophosphohydrolase, EC 3.6.1.19, 3.6.1.8
   H2O + UTP → PPi + 2 H+ + UMP  (cytosol_0)
   Genes: Psychrobacter_cryohalolentis_S24_bc20__testmultiplegenomes.RAST.CDS.127

17. Uridine 5'-monophosphate phosphohydrolase, EC 3.1.3.5
   H2O + UMP → Phosphate + Uridine  (cytosol_0)
   Genes: Psychrobacter_cryohalolentis_S24_bc20__testmultiplegenomes.RAST.CDS.182 or Psychrobacter_cryohalolentis_S24_bc20__testmultiplegenomes.RAST.CDS.2443 or Psychrobacter_cryohalolentis_S24_bc20__testmultiplegenomes.RAST.CDS.726

18. ATP UMP phosphotransferase, EC 2.7.4.14, 2.7.4.22, 2.7.4.4
   ATP + H+ + UMP ⇌ ADP + UDP  (cytosol_0)
   Genes: Psychrobacter_cryohalolentis_S24_bc20__testmultiplegenomes.RAST.CDS.1858

19. UTP L glutamine amido ligase ADP forming, EC 6.3.4.2
   H2O + ATP + L-Glutamine + UTP → ADP + Phosphate + L-Glutamate + CTP + 2 H+  (cytosol_0)
   Genes: Psychrobacter_cryohalolentis_S24_bc20__testmultiplegenomes.RAST.CDS.2035

20. CTP diphosphohydrolase diphosphate forming, EC 3.6.1.-, 3.6.1.65, 3.6.1.8
   H2O + CTP → PPi + CMP + 2 H+  (cytosol_0)
   Genes: Psychrobacter_cryohalolentis_S24_bc20__testmultiplegenomes.RAST.CDS.127

21. UTP:ammonia ligase(ADP-forming), EC 6.3.4.2
   ATP + NH3 + UTP → ADP + Phosphate + CTP + 2 H+  (cytosol_0)
   Genes: Psychrobacter_cryohalolentis_S24_bc20__testmultiplegenomes.RAST.CDS.2035

22. ATP UDP phosphotransferase, EC 2.7.4.6
   ATP + UDP ⇌ ADP + UTP  (cytosol_0)
   Genes: Psychrobacter_cryohalolentis_S24_bc20__testmultiplegenomes.RAST.CDS.712

23. ATP 2 deoxy 5 hydroxymethylcytidine 5 diphosphate phosphotransferase, EC 2.7.4.6
   ATP + 2'-Deoxy-5-hydroxymethylcytidine-5'-diphosphate → ADP + 2'-Deoxy-5-hydroxymethylcytidine-5'-triphosphate  (cytosol_0)
   Genes: Psychrobacter_cryohalolentis_S24_bc20__testmultiplegenomes.RAST.CDS.712

24. 2'-Deoxycytidine 5'-monophosphate phosphohydrolase, EC 3.1.3.-, 3.1.3.5
   H2O + dCMP → Phosphate + Deoxycytidine  (cytosol_0)
   Genes: Psychrobacter_cryohalolentis_S24_bc20__testmultiplegenomes.RAST.CDS.726 or Psychrobacter_cryohalolentis_S24_bc20__testmultiplegenomes.RAST.CDS.2443 or Psychrobacter_cryohalolentis_S24_bc20__testmultiplegenomes.RAST.CDS.182

25. Orotidine 5 phosphate diphosphate phospho alpha D ribosyl transferase, EC 2.4.2.10
   PRPP + Orotate → PPi + H+ + Orotidylic acid  (cytosol_0)
   Genes: Psychrobacter_cryohalolentis_S24_bc20__testmultiplegenomes.RAST.CDS.2209

26. orotidine 5 phosphate carboxy lyase UMP forming, EC 4.1.1.23
   H+ + Orotidylic acid → CO2 + UMP  (cytosol_0)
   Genes: Psychrobacter_cryohalolentis_S24_bc20__testmultiplegenomes.RAST.CDS.1812

27. (S)-Dihydroorotate amidohydrolase, EC 3.5.2.3
   H2O + S-Dihydroorotate ⇌ H+ + N-Carbamoyl-L-aspartate  (cytosol_0)
   Genes: Psychrobacter_cryohalolentis_S24_bc20__testmultiplegenomes.RAST.CDS.598 or Psychrobacter_cryohalolentis_S24_bc20__testmultiplegenomes.RAST.CDS.2022

28. Cytidine-5'-monophosphate phosphohydrolase, EC 3.1.3.5, 3.1.3.91
   H2O + CMP → Phosphate + Cytidine  (cytosol_0)
   Genes: Psychrobacter_cryohalolentis_S24_bc20__testmultiplegenomes.RAST.CDS.182 or Psychrobacter_cryohalolentis_S24_bc20__testmultiplegenomes.RAST.CDS.2443 or Psychrobacter_cryohalolentis_S24_bc20__testmultiplegenomes.RAST.CDS.726

29. UMP diphosphate phospho alpha D ribosyltransferase, EC 2.4.2.9
   Uracil + PRPP → PPi + H+ + UMP  (cytosol_0)
   Genes: Psychrobacter_cryohalolentis_S24_bc20__testmultiplegenomes.RAST.CDS.2451

30. P1 P4 bis5 uridyl tetraphosphate uridylohydrolase, EC 3.6.1.17
   H2O + UppppU → UTP + H+ + UMP  (cytosol_0)
   Genes: Psychrobacter_cryohalolentis_S24_bc20__testmultiplegenomes.RAST.CDS.1193

31. hydrogen carbonate L glutamine amido ligase ADP forming carbamate phosphorylating, EC 6.3.5.5
   H2O + 2 ATP + L-Glutamine + H2CO3 → 2 ADP + Phosphate + L-Glutamate + 2 H+ + Carbamoylphosphate  (cytosol_0)
   Genes: Psychrobacter_cryohalolentis_S24_bc20__testmultiplegenomes.RAST.CDS.907 and Psychrobacter_cryohalolentis_S24_bc20__testmultiplegenomes.RAST.CDS.906

32. Carbamoyl-phosphate:L-aspartate carbamoyltransferase, EC 2.1.3.2
   L-Aspartate + Carbamoylphosphate → Phosphate + H+ + N-Carbamoyl-L-aspartate  (cytosol_0)
   Genes: Psychrobacter_cryohalolentis_S24_bc20__testmultiplegenomes.RAST.CDS.597

33. 2 Deoxyuridine 5 diphosphate oxidized thioredoxin 2 oxidoreductase, EC 1.17.4.1
   UDP + trdrd → H2O + dUDP + trdox  (cytosol_0)
   Genes: Psychrobacter_cryohalolentis_S24_bc20__testmultiplegenomes.RAST.CDS.1236 or Psychrobacter_cryohalolentis_S24_bc20__testmultiplegenomes.RAST.CDS.1241

34. NADPH oxidized thioredoxin oxidoreductase, EC 1.6.4.5, 1.8.1.9
   NADP + trdrd → NADPH + H+ + trdox  (cytosol_0)
   Genes: Psychrobacter_cryohalolentis_S24_bc20__testmultiplegenomes.RAST.CDS.472

35. 3 hydroxypropionate NADP plus oxidoreductase, EC 1.1.1.-, 1.1.1.298
   NADP + Hydracrylic acid ⇌ NADPH + H+ + 3-Oxopropanoate  (cytosol_0)
   Genes: Psychrobacter_cryohalolentis_S24_bc20__testmultiplegenomes.RAST.CDS.2452

Genes: Psychrobacter_cryohalolentis_S24_bc20__testmultiplegenomes.RAST.CDS.1816, Psychrobacter_cryohalolentis_S24_bc20__testmultiplegenomes.RAST.CDS.712, Psychrobacter_cryohalolentis_S24_bc20__testmultiplegenomes.RAST.CDS.726, Psychrobacter_cryohalolentis_S24_bc20__testmultiplegenomes.RAST.CDS.2443, Psychrobacter_cryohalolentis_S24_bc20__testmultiplegenomes.RAST.CDS.182, Psychrobacter_cryohalolentis_S24_bc20__testmultiplegenomes.RAST.CDS.1812, Psychrobacter_cryohalolentis_S24_bc20__testmultiplegenomes.RAST.CDS.2209, Psychrobacter_cryohalolentis_S24_bc20__testmultiplegenomes.RAST.CDS.598, Psychrobacter_cryohalolentis_S24_bc20__testmultiplegenomes.RAST.CDS.2022, Psychrobacter_cryohalolentis_S24_bc20__testmultiplegenomes.RAST.CDS.127, Psychrobacter_cryohalolentis_S24_bc20__testmultiplegenomes.RAST.CDS.2451, Psychrobacter_cryohalolentis_S24_bc20__testmultiplegenomes.RAST.CDS.2035, Psychrobacter_cryohalolentis_S24_bc20__testmultiplegenomes.RAST.CDS.597, Psychrobacter_cryohalolentis_S24_bc20__testmultiplegenomes.RAST.CDS.1193, Psychrobacter_cryohalolentis_S24_bc20__testmultiplegenomes.RAST.CDS.1729, Psychrobacter_cryohalolentis_S24_bc20__testmultiplegenomes.RAST.CDS.907, Psychrobacter_cryohalolentis_S24_bc20__testmultiplegenomes.RAST.CDS.906, Psychrobacter_cryohalolentis_S24_bc20__testmultiplegenomes.RAST.CDS.164, Psychrobacter_cryohalolentis_S24_bc20__testmultiplegenomes.RAST.CDS.1236, Psychrobacter_cryohalolentis_S24_bc20__testmultiplegenomes.RAST.CDS.1241, Psychrobacter_cryohalolentis_S24_bc20__testmultiplegenomes.RAST.CDS.1858, Psychrobacter_cryohalolentis_S24_bc20__testmultiplegenomes.RAST.CDS.638, Psychrobacter_cryohalolentis_S24_bc20__testmultiplegenomes.RAST.CDS.472, Psychrobacter_cryohalolentis_S24_bc20__testmultiplegenomes.RAST.CDS.2510, Psychrobacter_cryohalolentis_S24_bc20__testmultiplegenomes.RAST.CDS.2452